Gluconeogenesis from L-Malic Acid (SMP0403862)

Organism: Escherichia coli O157:H7 str. TW14359
Category: Metabolite Pathway / Metabolic
Propagated by homology from SMP0000839

Description:
Gluconeogenesis from L-malic acid starts from the introduction of L-malic acid into cytoplasm either through a C4 dicarboxylate / orotate:H+ symporter or a dicarboxylate transporter (succinic acid antiporter). L-malic acid is then metabolized through 3 possible ways: NAD driven malate dehydrogenase resulting in oxalacetic acid, NADP driven malate dehydrogenase B resulting pyruvic acid or malate dehydrogenase, NAD-requiring resulting in pyruvic acid. Oxalacetic acid is processed by phosphoenolpyruvate carboxykinase (ATP driven) while pyruvic acid is processed by phosphoenolpyruvate synthetase resulting in phosphoenolpyruvic acid. This compound is dehydrated by enolase resulting in an 2-phosphoglyceric acid which is then isomerized by 2,3-bisphosphoglycerate-independent phosphoglycerate mutase resulting in a 3-phosphoglyceric acid which is phosphorylated by an ATP driven phosphoglycerate kinase resulting in a glyceric acid 1,3-biphosphate. This compound undergoes an NADH driven glyceraldehyde 3-phosphate dehydrogenase reaction resulting in a D-Glyceraldehyde 3-phosphate which is first isomerized into dihydroxyacetone phosphate through an triosephosphate isomerase. D-glyceraldehyde 3-phosphate and Dihydroxyacetone phosphate react through a fructose biphosphate aldolase protein complex resulting in a fructose 1,6-biphosphate. Fructose 1,6-biphosphateis is metabolized by a fructose-1,6-bisphosphatase resulting in a Beta-D-fructofuranose 6-phosphate which is then isomerized into a Beta-D-glucose 6-phosphate through a glucose-6-phosphate isomerase.

References:
PMID 9097039, PMID 9278503, PMID 16738553, PMID 1310524, PMID 4942326, PMID 2513001, PMID 16516921, PMID 8041620, PMID 2546007, PMID 1862091, PMID 2990926, PMID 9531482, PMID 2649077